AGORA 1.03 Oxalobacter formigenes OXCC13: Folate metabolism
Organism: Oxalobacter formigenes OXCC13
28 reactions and 16 genes.

reaction | equation | compartment | EC | gene rule | PMID
4-amino-4-deoxychorismate synthase | chorismate + L-glutamine => 4-amino-4-deoxychorismate + L-glutamate(1-) | cytosol | 2.6.1.85 | 556269.4.peg.1123 or 556269.4.peg.1123 or 556269.4.peg.928 or 556269.4.peg.928 | -
4-aminobenzoate synthase | 4-amino-4-deoxychorismate => 4-Aminobenzoate + H+ + pyruvate | cytosol | 4.1.3.38 | 556269.4.peg.1122 | -
dihydropteroate synthase | 2-Amino-4-hydroxy-6-hydroxymethyl-7,8-dihydropteridine + 4-Aminobenzoate => Dihydropteroate + H2O | cytosol | - | 556269.4.peg.223 | -
dihydrofolate synthase | ATP + Dihydropteroate + L-glutamate(1-) => ADP + 7,8-Dihydrofolate + H+ + phosphate | cytosol | 6.3.2.12, 6.3.2.17 | 556269.4.peg.439 | -
dihydrofolate reductase | 7,8-Dihydrofolate + NADP+ <=> Folate + NADPH | cytosol | - | 556269.4.peg.1236 or 556269.4.peg.841 | -
Dihydrofolate Reductase | 7,8-Dihydrofolate + H+ + NADPH <=> NADP+ + 5,6,7,8-Tetrahydrofolate | cytosol | 1.5.1.3 | 556269.4.peg.1236 or 556269.4.peg.841 | -
Folylpolyglutamate Synthetase | ATP + 4 L-glutamate(1-) + 5,6,7,8-Tetrahydrofolate => pentaglutamyl folate (THF) + ADP + 3 H2O + H+ + phosphate | cytosol | - | 556269.4.peg.439 | -
TetrahydrofolateL-glutamate gamma-ligase (ADP-forming) | ATP + L-glutamate(1-) + 5,6,7,8-Tetrahydrofolate => ADP + H+ + phosphate + Tetrahydrofolyl-[Glu](2) | cytosol | 6.3.2.17 | 556269.4.peg.439 | -
Formate-Tetrahydrofolate Ligase | ATP + Formate + 5,6,7,8-Tetrahydrofolate => 10-Formyltetrahydrofolate + ADP + phosphate | cytosol | - | 556269.4.peg.664 | -
Folylpolyglutamate Synthetase (10Fthf) | 10-Formyltetrahydrofolate + ATP + 4 L-glutamate(1-) => 10-formyltetrahydrofolate-[Glu](5) + ADP + 3 H2O + H+ + phosphate | cytosol | - | 556269.4.peg.439 | -
Methenyltetrahydrofolate Cyclohydrolase | H2O + 5,10-Methenyltetrahydrofolate <=> 10-Formyltetrahydrofolate + H+ | cytosol | 1.5.1.15, 3.5.4.9 | 556269.4.peg.664 or 556269.4.peg.745 | -
dihydropteroate synthase | 4-Aminobenzoate + 6-hydroxymethyl-dihydropterin pyrophosphate => Dihydropteroate + Diphosphate | cytosol | 2.5.1.15 | 556269.4.peg.223 | -
dihydropteroate synthase | 2-Amino-4-hydroxy-6-hydroxymethyl-7,8-dihydropteridine diphosphate + 4-Aminobenzoate => Dihydropteroate + Diphosphate | cytosol | 2.5.1.15 | 556269.4.peg.223 | -
alkaline phosphatase (Dihydroneopterin) | 7,8-dihydroneopterin 3-triphosphate(4-) + 3 H2O => Dihydroneopterin + 2 H+ + 3 phosphate | cytosol | 3.1.3.1 | - | -
dihydroneopterin aldolase | Dihydroneopterin => 2-Amino-4-hydroxy-6-hydroxymethyl-7,8-dihydropteridine + glycolaldehyde | cytosol | - | 556269.4.peg.842 | -
2-amino-4-hydroxy-6-hydroxymethyldihydropteridine diphosphokinase | 2-Amino-4-hydroxy-6-hydroxymethyl-7,8-dihydropteridine + ATP => 2-Amino-4-hydroxy-6-hydroxymethyl-7,8-dihydropteridine diphosphate + AMP + H+ | cytosol | - | 556269.4.peg.643 | -
dihydroneopterin aldolase | Dihydroneopterin => 6-hydroxymethyl dihydropterin + glycolaldehyde | cytosol | - | 556269.4.peg.842 | -
6-hydroxymethyl-dihydropterin pyrophosphokinase | 6-hydroxymethyl dihydropterin + ATP => 6-hydroxymethyl-dihydropterin pyrophosphate + AMP + H+ | cytosol | 2.7.6.3 | 556269.4.peg.643 | -
Meso-diaminopimelate D-dehydrogenase | meso-2,6-Diaminoheptanedioate + H2O + NADP+ <=> H+ + L-2-Amino-6-oxopimelate + NADPH + Ammonium | cytosol | - | 556269.4.peg.1025 | -
Dihydroneopterin triphosphate pyrophosphatase | 7,8-dihydroneopterin 3-triphosphate(4-) + H2O => Dihydroneopterin monophosphate + H+ + Diphosphate | cytosol | 3.6.1.67 | 556269.4.peg.1109 | -
5-Formethyltetrahydrofolate Cyclo-Ligase | 5-formyltetrahydrofolate(2-) + ATP => ADP + 5,10-Methenyltetrahydrofolate + phosphate | cytosol | 6.3.3.2 | 556269.4.peg.1066 | -
Methylenetetrahydrofolate Dehydrogenase (NADP) | 5,10-Methylenetetrahydrofolate + NADP+ <=> 5,10-Methenyltetrahydrofolate + NADPH | cytosol | 1.5.1.5 | 556269.4.peg.745 | -
methylenetetrahydrofolate reductase NADPH2 | 5-Methyltetrahydrofolate + NADP+ <=> 2 H+ + 5,10-Methylenetetrahydrofolate + NADPH | cytosol | - | 556269.4.peg.864 | -
5-Methyltetrahydrofolate:NAD+ Oxidoreductase / Ec:1.5.1.20 | 5-Methyltetrahydrofolate + NAD+ <=> 2 H+ + 5,10-Methylenetetrahydrofolate + NADH | cytosol | - | 556269.4.peg.864 | -
GTP 7, 8-8, 9-Dihydrolase | GTP + H2O => Formamidopyrimidine nucleoside triphosphate | cytosol | 3.5.4.16 | 556269.4.peg.959 | -
Formamidopyrimidine Nucleoside Triphosphate 7, 8-8, 9-Dihydrolase | Formamidopyrimidine nucleoside triphosphate + H2O => 2,5-Diaminopyrimidine nucleoside triphosphate + Formate + H+ | cytosol | 3.5.4.16 | 556269.4.peg.959 | -
GTP 7, 8-8, 9-Dihydrolase | 2,5-Diaminopyrimidine nucleoside triphosphate => 2,5-Diamino-6-(5-triphosphoryl-3,4-trihydroxy-2-oxopentyl)- amino-4-oxopyrimidine | cytosol | 3.5.4.16 | 556269.4.peg.959 | -
2-Amino-4-Hydroxy-6- (Erythro-1, 2, 3-Trihydroxypropyl) Dihydropteridine Triphosphate 7, 8-8, 9-Dihydrolase | 7,8-dihydroneopterin 3-triphosphate(4-) + H2O => 2,5-Diamino-6-(5-triphosphoryl-3,4-trihydroxy-2-oxopentyl)- amino-4-oxopyrimidine | cytosol | 3.5.4.16 | 556269.4.peg.959 | -